One subsystem of iML1515_updated (SchubertP/DeleteriousGenes), a genome-scale metabolic model of Escherichia coli str. K-12 substr. MG1655: 29 reactions and 25 genes.

1. Dihydroorotase, EC 3.5.2.3
   (S)-Dihydroorotate + H2O ⇌ N-Carbamoyl-L-aspartate + H+  (cytosol)
   Genes: pyrC

2. Orotidine-5'-phosphate decarboxylase, EC 4.1.1.23
   H+ + Orotidine 5'-phosphate → CO2 + UMP  (cytosol)
   Genes: pyrF

3. Dihydroorotic acid (menaquinone-8)
   (S)-Dihydroorotate + Menaquinone 8 → Menaquinol 8 + Orotate  (cytosol)
   Genes: pyrD

4. Orotate phosphoribosyltransferase, EC 2.4.2.10
   Orotidine 5'-phosphate + Diphosphate ⇌ Orotate + 5-Phospho-alpha-D-ribose 1-diphosphate  (cytosol)
   Genes: pyrE

5. Glutamine phosphoribosyldiphosphate amidotransferase, EC 2.4.2.14
   L-Glutamine + H2O + 5-Phospho-alpha-D-ribose 1-diphosphate → L-Glutamate + Diphosphate + 5-Phospho-beta-D-ribosylamine  (cytosol)
   Genes: purF

6. Phosphoribosylglycinamide synthase, EC 6.3.4.13
   ATP + Glycine + 5-Phospho-beta-D-ribosylamine ⇌ ADP + N1-(5-Phospho-D-ribosyl)glycinamide + H+ + Phosphate  (cytosol)
   Genes: purD

7. GAR transformylase-T, EC 2.1.2.-
   ATP + Formate + N1-(5-Phospho-D-ribosyl)glycinamide → ADP + N2-Formyl-N1-(5-phospho-D-ribosyl)glycinamide + H+ + Phosphate  (cytosol)
   Genes: purT

8. Phosphoribosylformylglycinamidine synthase, EC 6.3.5.3
   ATP + N2-Formyl-N1-(5-phospho-D-ribosyl)glycinamide + L-Glutamine + H2O → ADP + 2-(Formamido)-N1-(5-phospho-D-ribosyl)acetamidine + L-Glutamate + H+ + Phosphate  (cytosol)
   Genes: purL

9. Phosphoribosylaminoimidazole synthase, EC 6.3.3.1
   ATP + 2-(Formamido)-N1-(5-phospho-D-ribosyl)acetamidine → ADP + 5-amino-1-(5-phospho-D-ribosyl)imidazole + 2 H+ + Phosphate  (cytosol)
   Genes: purM

10. Phosphoribosylaminoimidazole carboxylase, EC 6.3.4.18
   5-amino-1-(5-phospho-D-ribosyl)imidazole + ATP + Bicarbonate → 5-phosphoribosyl-5-carboxyaminoimidazole + ADP + H+ + Phosphate  (cytosol)
   Genes: purK

11. Phosphoribosylaminoimidazole carboxylase (mutase rxn), EC 5.4.99.18
   5-amino-1-(5-phospho-D-ribosyl)imidazole-4-carboxylate ⇌ 5-phosphoribosyl-5-carboxyaminoimidazole  (cytosol)
   Genes: purE

12. Phosphoribosylglycinamide formyltransferase, EC 2.1.2.2
   10-Formyltetrahydrofolate + N1-(5-Phospho-D-ribosyl)glycinamide → N2-Formyl-N1-(5-phospho-D-ribosyl)glycinamide + H+ + 5,6,7,8-Tetrahydrofolate  (cytosol)
   Genes: purN

13. Phosphoribosylaminoimidazolecarboxamide formyltransferase, EC 2.1.2.3
   10-Formyltetrahydrofolate + 5-Amino-1-(5-Phospho-D-ribosyl)imidazole-4-carboxamide ⇌ 5-Formamido-1-(5-phospho-D-ribosyl)imidazole-4-carboxamide + 5,6,7,8-Tetrahydrofolate  (cytosol)
   Genes: purH

14. IMP cyclohydrolase, EC 2.1.2.3, 3.5.4.10
   H2O + IMP ⇌ 5-Formamido-1-(5-phospho-D-ribosyl)imidazole-4-carboxamide  (cytosol)
   Genes: purH

15. Dihydoorotic acid dehydrogenase (quinone8)
   (S)-Dihydroorotate + Ubiquinone-8 → Orotate + Ubiquinol-8  (cytosol)
   Genes: pyrD

16. CTP synthase (glutamine), EC 6.3.4.2
   ATP + L-Glutamine + H2O + UTP → ADP + CTP + L-Glutamate + 2 H+ + Phosphate  (cytosol)
   Genes: pyrG

17. Aspartate carbamoyltransferase, EC 2.1.3.2
   L-Aspartate + Carbamoyl phosphate → N-Carbamoyl-L-aspartate + H+ + Phosphate  (cytosol)
   Genes: (pyrI and pyrB) or pyrB

18. Phosphoribosylaminoimidazolesuccinocarboxamide synthase, EC 6.3.2.6
   5-amino-1-(5-phospho-D-ribosyl)imidazole-4-carboxylate + L-Aspartate + ATP → (S)-2-[5-Amino-1-(5-phospho-D-ribosyl)imidazole-4-carboxamido]succinate + ADP + H+ + Phosphate  (cytosol)
   Genes: purC

19. Adenylosuccinate lyase, EC 4.3.2.2
   (S)-2-[5-Amino-1-(5-phospho-D-ribosyl)imidazole-4-carboxamido]succinate ⇌ 5-Amino-1-(5-Phospho-D-ribosyl)imidazole-4-carboxamide + Fumarate  (cytosol)
   Genes: purB

20. Adenylsuccinate lyase, EC 4.3.2.2
   N6-(1,2-Dicarboxyethyl)-AMP ⇌ AMP + Fumarate  (cytosol)
   Genes: purB

21. Fumarate dependent DHORD, EC 1.3.98.1
   (S)-Dihydroorotate + Fumarate → Orotate + Succinate  (cytosol) Closed in the default model.

22. YUMP synthetase
   Alpha-D-Ribose 5-phosphate + Uracil ⇌ H2O + Pseudouridine 5 phosphate  (cytosol)
   Genes: psuG

23. Pseudouridine kinase
   ATP + Pseudouridine → ADP + H+ + Pseudouridine 5 phosphate  (cytosol)
   Genes: psuK

24. Purine Nucleoside Phorphoramidase
   GMP-N-?-(N-?-acetyl lysine methyl ester) 5'-phosphoramidate + H2O → GMP + N-?-acetyl lysine methyl ester  (cytosol)
   Genes: hinT

25. GMP reductase, EC 1.7.1.7
   GMP + 2 H+ + NADPH → IMP + NADP+ + Ammonium  (cytosol)
   Genes: guaC

26. IMP dehydrogenase, EC 1.1.1.205
   H2O + IMP + NAD+ → H+ + NADH + Xanthosine 5'-phosphate  (cytosol)
   Genes: guaB

27. GMP synthase, EC 6.3.5.2
   ATP + L-Glutamine + H2O + Xanthosine 5'-phosphate → AMP + L-Glutamate + GMP + 2 H+ + Diphosphate  (cytosol)
   Genes: guaA

28. GMP synthase, EC 6.3.5.2
   ATP + Ammonium + Xanthosine 5'-phosphate → AMP + GMP + 2 H+ + Diphosphate  (cytosol)
   Genes: guaA

29. Adenylosuccinate synthase, EC 6.3.4.4
   L-Aspartate + GTP + IMP → N6-(1,2-Dicarboxyethyl)-AMP + GDP + 2 H+ + Phosphate  (cytosol)
   Genes: purA

Genes: pyrC, pyrF, pyrD, pyrE, purH, guaB, purE, purB, pyrG, purA, pyrI, pyrB, guaA, purT, purF, guaC, purN, purD, purL, purK, purC, purM, psuG, psuK, hinT

Subsystem: Purine and Pyrimidine Biosynthesis